adenine and adenosine salvage V in Nostoc punctiforme
Subsystem of Nostoc-punctiforme (paromita98/RECONSTRUCTION-OF-GENOME-SCALE-METABOLIC-MODEL), a genome-scale metabolic model of Nostoc punctiforme. It holds 13 reactions and 1 gene.

1. Adenosine aminohydrolase, EC 3.5.4.4
   H2O + H+ + Adenosine -> NH3 + Inosine  (cytosol)
   Genes: NC_010628_1_89996_89238
   KEGG R01560; MetaNetX MNXR95432

2. inosine:phosphate alpha-D-ribosyltransferase, EC 2.4.2.1
   Phosphate + Inosine <-> Ribose 1-phosphate + HYXN  (cytosol)
   Genes: NC_010628_1_89996_89238
   KEGG R01863; MetaNetX MNXR103347

3. Deoxyinosine:orthophosphate ribosyltransferase, EC 2.4.2.1
   Phosphate + Deoxyinosine <-> HYXN + deoxyribose-1-phosphate  (cytosol)
   Genes: NC_010628_1_89996_89238
   KEGG R02748; MetaNetX MNXR103348

4. Deoxyguanosine:orthophosphate ribosyltransferase, EC 2.4.2.1
   Phosphate + Deoxyguanosine <-> Guanine + deoxyribose-1-phosphate  (cytosol)
   Genes: NC_010628_1_89996_89238
   KEGG R01969; MetaNetX MNXR103346

5. guanosine:phosphate alpha-D-ribosyltransferase, EC 2.4.2.1
   Phosphate + Guanosine <-> Ribose 1-phosphate + Guanine  (cytosol)
   Genes: NC_010628_1_89996_89238
   KEGG R02147; MetaNetX MNXR103345

6. Adenosine:phosphate alpha-D-ribosyltransferase, EC 2.4.2.1
   Phosphate + Adenosine <-> Adenine + Ribose 1-phosphate  (cytosol)
   Genes: NC_010628_1_89996_89238
   KEGG R01561; MetaNetX MNXR103343

7. Deoxyadenosine:orthophosphate ribosyltransferase, EC 2.4.2.1
   Phosphate + Deoxyadenosine <-> Adenine + deoxyribose-1-phosphate  (cytosol)
   Genes: NC_010628_1_89996_89238
   KEGG R02557; MetaNetX MNXR103344

8. deoxyuridine:orthophosphate 2-deoxy-D-ribosyltransferase, EC 2.4.2.1
   Phosphate + Deoxyuridine <-> Uracil + deoxyribose-1-phosphate  (cytosol)
   Genes: NC_010628_1_89996_89238
   KEGG R02484; MetaNetX MNXR97818

9. purine-nucleoside:phosphate ribosyltransferase, EC 2.4.2.1
   Phosphate + Nebularine <-> Ribose 1-phosphate + Purine  (cytosol)
   Genes: NC_010628_1_89996_89238
   KEGG R08368; MetaNetX MNXR103350

10. N-Ribosylnicotinamide:orthophosphate ribosyltransferase, EC 2.4.2.1
   Phosphate + N-Ribosylnicotinamide -> H+ + Ribose 1-phosphate + Nicotinamide  (cytosol)
   Genes: NC_010628_1_89996_89238
   KEGG R02294; MetaNetX MNXR103048

11. Nicotinate D-ribonucleoside:orthophosphate ribosyltransferase, EC 2.4.2.1
   Phosphate + Nicotinate D-ribonucleoside -> H+ + Ribose 1-phosphate + Niacin  (cytosol)
   Genes: NC_010628_1_89996_89238
   KEGG R02295; MetaNetX MNXR102011

12. Xanthosine:orthophosphate ribosyltransferase, EC 2.4.2.1
   Phosphate + Xanthosine -> Ribose 1-phosphate + XAN  (cytosol)
   Genes: NC_010628_1_89996_89238
   KEGG R02297; MetaNetX MNXR103349

13. Deoxyadenosine aminohydrolase, EC 3.5.4.4
   H2O + H+ + Deoxyadenosine -> NH3 + Deoxyinosine  (cytosol)
   Genes: NC_010628_1_89996_89238
   KEGG R02556; MetaNetX MNXR97076